Peptidoglycan Metabolism in Holdemanella biformis DSM 3989
Subsystem of MegaModel for ASV00196;seqs=148906;samples=129 from 1 members (ModelSEED/MicrobiomeNotebooks), a genome-scale metabolic model of Holdemanella biformis DSM 3989. It holds 4 reactions and 3 genes.
The model file names no subsystems; reactions are grouped by the subsystem or pathway that their identifiers have in BiGG, VMH, KEGG or MetaCyc, so a group may be only a fragment of its pathway.

- Undecaprenyl-diphospho-N-acetylmuramoyl-(N-acetylglucosamine)-L-alanyl-D-glutamyl-L-lysyl-D-alanyl-D-alanine + ATP + Ammonium => Undecaprenyl-diphospho-N-acetylmuramoyl-(N-acetylglucosamine)-L-alanyl-D-glutaminyl-L-lysyl-D-alanyl-D-alanine + ADP + H+ + phosphate in the cytosol. glutamine synthetase (uaaAgld) (EC 6.3.1.2), encoded by 518637.5.peg.1044.
- UDP-N-acetylmuramoyl-L-alanyl-gamma-D-glutamyl-L-lysyl-D-alanyl-D-alanine + Undecaprenyl phosphate => Undecaprenyl-diphospho-N-acetylmuramoyl-L-alanyl-gamma-D-glutamyl-L-lysyl-D-alanyl-D-alanine + UMP in the cytosol. phospho-N-acetylmuramoyl-pentapeptide-transferase (gamma-glutamate) (EC 2.7.8.13), encoded by 518637.5.peg.1071.
- Undecaprenyl-diphospho-N-acetylmuramoyl-L-alanyl-gamma-D-glutamyl-L-lysyl-D-alanyl-D-alanine + UDP-N-acetyl-alpha-D-glucosamine(2-) => H+ + Undecaprenyl-diphospho-N-acetylmuramoyl-(N-acetylglucosamine)-L-alanyl-gamma-D-glutamyl-L-lysyl-D-alanyl-D-alanine + UDP in the cytosol. UDP-N-acetylglucosamine-N-acetylmuramyl-(pentapeptide)pyrophosphoryl-undecaprenol N-acetylglucosamine transferase (EC 2.4.1.227), encoded by 518637.5.peg.32.
- Undecaprenyl-diphospho-N-acetylmuramoyl-(N-acetylglucosamine)-L-alanyl-gamma-D-glutamyl-L-lysyl-D-alanyl-D-alanine + ATP + Ammonium => Undecaprenyl-diphospho-N-acetylmuramoyl-(N-acetylglucosamine)-L-alanyl-D-isoglutaminyl-L-lysyl-D-alanyl-D-alanine + ADP + H+ + phosphate in the cytosol. glutamine synthetase (uaaGgla) (EC 6.3.1.2), encoded by 518637.5.peg.1044.

Genes: 518637.5.peg.1044, 518637.5.peg.1071, 518637.5.peg.32